1262953.0 (lanl/friendlyNets): genome-scale metabolic model of Ruminococcus sp. CAG:254
File 1262953.0.xml in the GitHub repository lanl/friendlyNets.

The model has 900 reactions, 869 metabolites and 514 genes. Metabolites by compartment: cytosol 793, extracellular space 76.
The model file names no subsystems; reactions are grouped by the subsystem or pathway that their identifiers have in BiGG, VMH, KEGG or MetaCyc, so a group may be only a fragment of its pathway.

Subsystems (reactions, genes):
- Reactions with no subsystem: 206, 163
- Transport: 86, 47
- Exchange and demand reactions: 79, 0
- Purine metabolism: 54, 35
- Pyrimidine metabolism: 49, 26
- Porphyrin and chlorophyll metabolism: 30, 24
- Fatty acid biosynthesis: 24, 10
- Arginine and proline metabolism: 18, 19
- Glycine, serine and threonine metabolism: 18, 17
- Cysteine and methionine metabolism: 17, 16
- Phenylalanine, tyrosine and tryptophan biosynthesis: 17, 14
- Nicotinate and nicotinamide metabolism: 15, 12
- Alanine, aspartate and glutamate metabolism: 13, 20
- Lysine biosynthesis: 13, 7
- Glycolysis / Gluconeogenesis: 13, 15
- Galactose metabolism: 12, 11
- Starch and sucrose metabolism: 11, 12
- Pantothenate and CoA biosynthesis: 11, 6
- Valine, leucine and isoleucine biosynthesis: 11, 8
- Terpenoid backbone biosynthesis: 11, 6
- Ubiquinone and other terpenoid-quinone biosynthesis: 11, 3
- Histidine metabolism: 10, 10
- Riboflavin metabolism: 9, 5
- One carbon pool by folate: 9, 7
- Amino sugar and nucleotide sugar metabolism: 9, 8
- Peptidoglycan biosynthesis: 7, 5
- Citrate cycle (TCA cycle): 7, 9
- Thiamine metabolism: 7, 6
- biotin biosynthesis I: 7, 3
- Pentose phosphate pathway: 6, 5
- Propanoate metabolism: 6, 6
- Vitamin B6 metabolism: 6, 5
- Fructose and mannose metabolism: 5, 5
- Folate biosynthesis: 5, 3
- Pyruvate metabolism: 5, 6
- Methane metabolism: 4, 4
- superpathway of chorismate metabolism: 4, 1
- Glycerophospholipid metabolism: 3, 1
- Sulfur metabolism: 3, 4
- Carbon fixation in photosynthetic organisms: 3, 3
- Valine, leucine and isoleucine degradation: 3, 1
- Biotin metabolism: 3, 1
- Nitrogen metabolism: 3, 1
- D-Glutamine and D-glutamate metabolism: 3, 3
- ubiquinol-8 biosynthesis (eukaryotic): 3, 0
- glycine biosynthesis II: 3, 0
- L-methionine biosynthesis I: 3, 0
- Lysine degradation: 2, 1
- Phenylalanine metabolism: 2, 4
- Butanoate metabolism: 2, 2
- Glutathione metabolism: 2, 2
- ATP biosynthesis: 2, 6
- adenosylcobalamin biosynthesis II (aerobic): 2, 1
- D-Alanine metabolism: 2, 2
- Glyoxylate and dicarboxylate metabolism: 2, 2
- long-chain fatty acid activation: 2, 1
- thiazole biosynthesis II (aerobic bacteria): 2, 3
- S-adenosyl-L-methionine cycle I: 1, 1
- (aminomethyl)phosphonate degradation: 1, 2
- Taurine and hypotaurine metabolism: 1, 1
- L-lysine biosynthesis I: 1, 1
- Pentose and glucuronate interconversions: 1, 1
- rubber biosynthesis: 1, 1
- glycerol degradation V: 1, 1
- superpathway of methylglyoxal degradation: 1, 1
- ophiobolin F biosynthesis: 1, 1
- Benzoate degradation: 1, 2
- Glycerolipid metabolism: 1, 1
- Lipopolysaccharide biosynthesis: 1, 2
- 9-decynoate biosynthesis: 1, 2
- sedoheptulose bisphosphate bypass: 1, 2
- thiamine diphosphate biosynthesis I (E. coli): 1, 2
- thiazole biosynthesis I (facultative anaerobic bacteria): 1, 1
- methylerythritol phosphate pathway I: 1, 1
- glycogen degradation I: 1, 2
- Tryptophan metabolism: 1, 0
- L-lysine degradation VII: 1, 0
- poly(ribitol phosphate) wall teichoic acid biosynthesis I (B. subtilis): 1, 0
- enterobacterial common antigen biosynthesis: 1, 0
- trehalose biosynthesis I: 1, 0
- Tyrosine metabolism: 1, 0
- mixed acid fermentation: 1, 0

Biomass reaction biomass: 0.00719528 Siroheme + 0.00719528 Mn2+ + 0.0251172 Phosphatidylglycerol dioctadecanoyl + 0.00309563 Stearoyllipoteichoic acid (n=24), linked, unsubstituted + 0.00309563 Stearoyllipoteichoic acid (n=24), linked, glucose substituted + 0.0251172 phosphatidylethanolamine dioctadecanoyl + 0.00719528 Heme + 0.0251172 Stearoylcardiolipin (B. subtilis) + 0.00309563 Stearoyllipoteichoic acid (n=24), linked, N-acetyl-D-glucosamine + 0.00309563 tcam + 0.00719528 Ca2+ + 0.00719528 K+ + 0.00309563 Stearoyllipoteichoic acid (n=24), linked, D-alanine substituted + 0.00719528 Cl- + 0.00719528 2-Demethylmenaquinone 8 + 0.0116907 dGTP + 0.00719528 S-Adenosyl-L-methionine + 0.409331 Glycine + 0.176189 L-Phenylalanine + RNA transcription + Protein biosynthesis + 0.161028 L-Proline + 0.00719528 Calomide + 0.00719528 Tetrahydrofolate + 0.00719528 FAD + 0.0544956 L-Tryptophan + 0.0151845 TTP + 0.0424026 GTP + 0.00309563 glycerol teichoic acid (n=45), linked, unsubstituted + 0.11104 L-Tyrosine + 0.186842 L-Threonine + 0.267561 L-Alanine + 0.00719528 Sulfate + 0.0261242 CTP + 0.261005 L-Glutamine + 41.2914 ATP + 0.00719528 NADP + 0.056954 L-Cysteine + 0.00719528 Fe2+ + 0.00719528 BIOT + 0.193398 L-Arginine + 0.00719528 Putrescine + 0.34746 L-Leucine + 0.00719528 UDP-N-acetylglucosamine + 0.00719528 CoA + 0.00719528 ACP + 0.00719528 Spermidine + 0.148326 L-Aspartate + 0.00719528 TPP + 0.00309563 glycerol teichoic acid (n=45), linked, D-ala substituted + 0.00719528 Mg + 0.00309563 Bactoprenyl diphosphate + 0.00719528 NAD + DNA replication + 0.261005 L-Glutamate + 0.00309563 Peptidoglycan polymer (n subunits) + 0.0151845 dATP + 0.00719528 FMN + 0.216753 L-Serine + 0.00719528 GSH + 0.00719528 Zn2+ + 0.00719528 Menaquinone 8 + 0.307716 L-Valine + 0.148326 L-Asparagine + 41.257 H+ + 0.0819482 L-Histidine + 0.113498 L-Methionine + 0.0116907 dCTP + 0.00719528 Riboflavin + 0.270429 L-Isoleucine + 0.0282247 UTP + 0.00719528 5-Methyltetrahydrofolate + 0.00719528 fe3 + 0.323695 L-Lysine + 0.00719528 10-Formyltetrahydrofolate + 0.00309563 glycerol teichoic acid (n=45), linked, glucose substituted + 0.00719528 Ubiquinone-8 + 0.00719528 Co2+ + 0.00719528 Cu2+ + 0.00719528 Pyridoxal phosphate => 0.00719528 apo-ACP + Biomass + 0.00719528 Cobinamide + 41.2498 Phosphate + 0.00719528 Dimethylbenzimidazole + 41.257 ADP + 0.0123825 Peptidoglycan polymer (n-1 subunits) + 45.354 H2O + 0.184897 PPi